One subsystem of Integrated_model_2008_MOPS_acetate_lb1000_GPR_C0605_bio080 (medeirosfilho1/Integration-paeruginosa), a genome-scale metabolic model of Pseudomonas aeruginosa PAO1: 18 reactions.
The model file names no subsystems; reactions are grouped by the subsystem or pathway that their identifiers have in BiGG, VMH, KEGG or MetaCyc, so a group may be only a fragment of its pathway.

1. Imidazole-glycerol-3-phosphate synthase, EC 2.4.2.-, 4.1.3.-, 4.3.2.
   L-Glutamine + 5-[(5-phospho-1-deoxyribulos-1-ylamino)methylideneamino]-1-(5-phosphoribosyl)imidazole-4-carboxamide => 5-Amino-1-(5-Phospho-D-ribosyl)imidazole-4-carboxamide + D-erythro-1-(Imidazol-4-yl)glycerol 3-phosphate + L-Glutamate + 2 H+  (cytosol)

2. Imidazoleglycerol-phosphate dehydratase, EC 4.2.1.19
   D-erythro-1-(Imidazol-4-yl)glycerol 3-phosphate + H+ => H2O + 3-(Imidazol-4-yl)-2-oxopropyl phosphate  (cytosol)

3. Histidinol-phosphate transaminase, EC 2.6.1.9
   L-Glutamate + 3-(Imidazol-4-yl)-2-oxopropyl phosphate => 2-Oxoglutarate + H+ + L-Histidinol phosphate  (cytosol)

4. Histidinol-phosphatase, EC 3.1.3.15
   H2O + L-Histidinol phosphate => L-Histidinol + Phosphate  (cytosol)

5. Histidinol dehydrogenase, EC 1.1.1.23
   H2O + L-Histidinol + 2 NAD+ => 3 H+ + L-Histidine + 2 NADH  (cytosol)

6. Histidinol-phosphatase, EC 3.1.3.15
   H2O + L-Histidinol phosphate => L-Histidinol + Phosphate  (cytosol)

7. Histidinol-phosphate transaminase, EC 2.6.1.9
   L-Glutamate + 3-(Imidazol-4-yl)-2-oxopropyl phosphate => 2-Oxoglutarate + H+ + L-Histidinol phosphate  (cytosol)

8. Histidinol-phosphate transaminase, EC 2.6.1.9
   L-Glutamate + 3-(Imidazol-4-yl)-2-oxopropyl phosphate => 2-Oxoglutarate + H+ + L-Histidinol phosphate  (cytosol)

9. Imidazole-glycerol-3-phosphate synthase, EC 2.4.2.-, 4.1.3.-, 4.3.2.
   L-Glutamine + 5-[(5-phospho-1-deoxyribulos-1-ylamino)methylideneamino]-1-(5-phosphoribosyl)imidazole-4-carboxamide => 5-Amino-1-(5-Phospho-D-ribosyl)imidazole-4-carboxamide + D-erythro-1-(Imidazol-4-yl)glycerol 3-phosphate + L-Glutamate + 2 H+  (cytosol)

10. Urocanase, EC 4.2.1.49
   H2O + Urocanate C6H5N2O2 => 4-Imidazolone-5-propanoate  (cytosol)

11. Imidazolonepropionase, EC 3.5.2, 3.5.2.7
   4-Imidazolone-5-propanoate + H2O => N-Formimidoyl-L-glutamate  (cytosol)

12. Formimidoylglutamase, EC 3.5.3.8
   N-Formimidoyl-L-glutamate + H2O => Formamide + L-Glutamate  (cytosol)

13. Formimidoylglutamase, EC 3.5.3.8
   N-Formimidoyl-L-glutamate + H2O => Formamide + L-Glutamate  (cytosol)

14. ATP phosphoribosyltransferase, EC 2.4.2.17
   ATP C10H12N5O13P3 + 5-Phospho-alpha-D-ribose 1-diphosphate => Diphosphate + 1-(5-Phosphoribosyl)-ATP  (cytosol)

15. Phosphoribosyl-ATP pyrophosphatase, EC 3.6.1.31
   H2O + 1-(5-Phosphoribosyl)-ATP => H+ + Diphosphate + 1-(5-Phosphoribosyl)-AMP  (cytosol)

16. Phosphoribosyl-AMP cyclohydrolase, EC 3.5.4.19
   H+ + H2O + 1-(5-Phosphoribosyl)-AMP => 1-(5-Phosphoribosyl)-5-[(5-phosphoribosylamino)methylideneamino]imidazole-4-carboxamide  (cytosol)

17. Phosphoribosylpyrophosphate synthetase, EC 2.7.6.1
   ATP C10H12N5O13P3 + Alpha-D-Ribose 5-phosphate => AMP C10H12N5O7P + H+ + 5-Phospho-alpha-D-ribose 1-diphosphate  (cytosol)

18. Phosphoribosylpyrophosphate synthetase, EC 2.7.6.1
   AMP C10H12N5O7P + H+ + 5-Phospho-alpha-D-ribose 1-diphosphate => ATP C10H12N5O13P3 + Alpha-D-Ribose 5-phosphate  (cytosol)

Subsystem: Histidine metabolism